One subsystem of AGORA2 Escherichia coli P0302308 2, a genome-scale metabolic model of Escherichia coli P0302308 2, version 2.01: 10 reactions and 12 genes.

reaction | equation | compartment | EC | gene rule | PMID
Alanine Racemase | L-alanine ⇌ D-alanine | cytosol | 5.1.1.1 | 1116154.3.1421.peg or 1116154.3.4476.peg | -
D-alanine--D-alanine ligase (EC 6.3.2.4) | 2 D-alanine + ATP → ADP + D-Alanyl-D-alanine + H+ + phosphate | cytosol | 6.3.2.4 | - | -
D-Amino acid dehydrogenase | D-alanine + FAD + H2O → FADH2 + Ammonium + Pyruvate | cytosol | 1.4.99.1 | ECP03023082_RS07150 | -
Argininosuccinate Lyase | N(omega)-(L-Arginino)succinate ⇌ L-arginine + Fumarate | cytosol | 4.3.2.1 | 1116154.3.1381_25.peg or 1116154.3.4409_26.peg | -
Argininosuccinate Synthase | L-aspartate + ATP + L-citrulline → AMP + N(omega)-(L-Arginino)succinate + H+ + Diphosphate | cytosol | 6.3.4.5 | 1116154.3.3585_23.peg | -
Asparagine Synthase (Glutamine-Hydrolysing) | L-aspartate + ATP + L-glutamine + H2O → AMP + L-asparagine + L-glutamate + H+ + Diphosphate | cytosol | 6.3.5.4 | 1116154.3.764_11.peg | -
L-Asparagine Amidohydrolase / Cyanoamino Acid Metabolism / Nitrogen Metabolism Ec:3.5.1.1 Ec:3.5.1.38 | L-asparagine + H2O → L-aspartate + Ammonium | cytosol | 3.5.1.38 | 1116154.3.1675_16.peg or 1116154.3.3286_15.peg | -
asparagine synthetase | L-aspartate + ATP + Ammonium → AMP + L-asparagine + H+ + Diphosphate | cytosol | 6.3.1.1 | 1116154.3.4189.peg | -
L-aspartase | L-aspartate → Fumarate + Ammonium | cytosol | 4.3.1.1 | ECP03023082_RS22930 | -
Aspartate Transaminase | 2-Oxoglutarate + L-aspartate ⇌ L-glutamate + Oxaloacetate | cytosol | 2.6.1.1 | 1116154.3.1158.peg | -

Genes: 1116154.3.1421.peg, 1116154.3.4476.peg, 1116154.3.1381_25.peg, 1116154.3.4409_26.peg, 1116154.3.3585_23.peg, 1116154.3.764_11.peg, 1116154.3.4189.peg, ECP03023082_RS22930, 1116154.3.1158.peg, ECP03023082_RS07150, 1116154.3.1675_16.peg, 1116154.3.3286_15.peg

Subsystem: Alanine and aspartate metabolism